Vitamin B6 metabolism in Streptococcus pneumoniae GA41301
Subsystem of AGORA2 Streptococcus pneumoniae GA41301, a genome-scale metabolic model of Streptococcus pneumoniae GA41301, version 2.01. It holds 4 reactions and 5 genes.

- H2O + O-Phospho-4-hydroxy-L-threonine → 4-Hydroxy-L-threonine + phosphate in the cytosol. 4-Hydroxy-L-threonine synthase (EC 4.2.3.1), encoded by SPAR68_RS13725.
- D-Erythrose 4-phosphate + H2O + NAD+ ⇌ 4-Phospho-D-erythronate + 2 H+ + NADH in the cytosol. Erythrose 4-phosphate dehydrogenase (EC 1.2.1.72), encoded by 760809.3.2093.peg.
- Glyceraldehyde 3-phosphate + L-glutamine + D-ribulose 5-phosphate(2-) → L-glutamate + 3 H2O + H+ + phosphate + Pyridoxal 5-phosphate in the cytosol. Pyridoxine biosynthesis glutamine amidotransferase (EC 2.4.2.-), encoded by SPAR68_RS10610 or SPAR68_RS10615.
- ATP + Pyridoxal → ADP + H+ + Pyridoxal 5-phosphate in the cytosol. Pyridoxal Kinase (EC 2.7.1.35), encoded by 760809.3.1634_12.peg.

Genes: SPAR68_RS13725, 760809.3.2093.peg, SPAR68_RS10610, SPAR68_RS10615, 760809.3.1634_12.peg